One subsystem of Generic genome-scale metabolic model of Homo sapiens (QuantitativeBiology/ai-hackathon-humangem), a genome-scale metabolic model of Homo sapiens: 22 reactions and 8 genes.

1. acetyl-CoA C-acyltransferase, EC 2.3.1.16, 1.1.1.211
   3-oxo-10(R)-hydroxy-octadeca-(6E,8E,12Z)-trienoate + CoA -> 8(R)-hydroxy-hexadeca-(4E,6E,10Z)-trienoate + acetyl-CoA  (mitochondria)
   Genes: HADHA and HADHB and ACAA2
   Evidence: PMID 11356170

2. acyl-CoA oxidase (8(R)-hydroxy-hexadeca-(4E,6E,10Z)-trienoate), EC 1.3.3.6
   8(R)-hydroxy-hexadeca-(4E,6E,10Z)-trienoate + O2 -> 8(R)-hydroxy-hexadeca-(2E,4E,6E,10Z)-tetraenoate + H2O2  (mitochondria)
   Genes: ACOX3 or ACOX1
   Evidence: PMID 11356170

3. 2,4-dienoyl-CoA reductase (8(R)-hydroxy-hexadeca-(2E,4E,6E,10Z)-tetraenoate), EC 1.3.1.34
   8(R)-hydroxy-hexadeca-(2E,4E,6E,10Z)-tetraenoate + H+ + NADPH -> 8(R)-hydroxy-hexadeca-(2E,6E,10Z)-trienoate + NADP+  (mitochondria)
   Genes: DECR1
   Evidence: PMID 11356170

4. hydroxyacyl-CoA dehydrogenase trifunctional multienzyme complex, EC 4.2.1.17
   8(R)-hydroxy-hexadeca-(2E,6E,10Z)-trienoate + H2O -> 3(S),8(R)-dihydroxy-(6E,10Z)-hexadecadienoate  (mitochondria)
   Genes: HADHA
   Evidence: PMID 11356170

5. 3-hydroxyacyl-CoA dehydrogenase (3(S),8(R)-dihydroxy-(6E,10Z)-hexadecadienoate), EC 1.1.1.35, 1.1.1.211
   3(S),8(R)-dihydroxy-(6E,10Z)-hexadecadienoate + NAD+ -> 3-oxo-8(R)-hydroxy-hexadeca-(6E,10Z)-dienoate + H+ + NADH  (mitochondria)
   Genes: HSD17B10 and HADHA and HADH
   Evidence: PMID 11356170

6. acetyl-CoA C-acyltransferase (3-oxo-8(R)-hydroxy-hexadeca-(6E,10Z)-dienoate), EC 2.3.1.16, 1.1.1.211
   3-oxo-8(R)-hydroxy-hexadeca-(6E,10Z)-dienoate + CoA -> 6(R)-hydroxy-tetradeca-(4E,8Z)-dienoate + acetyl-CoA  (mitochondria)
   Genes: HADHA and HADHB and ACAA2
   Evidence: PMID 11356170

7. acyl-CoA oxidase (6(R)-hydroxy-tetradeca-(4E,8Z)-dienoate), EC 1.3.3.6
   6(R)-hydroxy-tetradeca-(4E,8Z)-dienoate + O2 -> 6(R)-hydroxy-tetradeca-(2E,4E,8Z)-trienoate + H2O2  (mitochondria)
   Genes: ACOX3 or ACOX1
   Evidence: PMID 11356170
   MetaNetX MNXR206695

8. 2,4-dienoyl-CoA reductase (6(R)-hydroxy-tetradeca-(2E,4E,8Z)-trienoate), EC 1.3.1.34
   6(R)-hydroxy-tetradeca-(2E,4E,8Z)-trienoate + H+ + NADPH <-> 6(R)-hydroxy-tetradeca-(2E,8Z)-dienoate + NADP+  (mitochondria)
   Genes: DECR1
   Evidence: PMID 11356170
   MetaNetX MNXR206698

9. hydroxyacyl-CoA dehydrogenase trifunctional multienzyme complex, EC 4.2.1.17
   6(R)-hydroxy-tetradeca-(2E,8Z)-dienoate + H2O -> 3(S),6(R)-dihydroxy-tetradec-(8Z)-enoate  (mitochondria)
   Genes: HADHA
   Evidence: PMID 11356170
   MetaNetX MNXR206696

10. 3-hydroxyacyl-CoA dehydrogenase (3(S),6(R)-dihydroxy-tetradec-(8Z)-enoate), EC 1.1.1.35, 1.1.1.211
   3(S),6(R)-dihydroxy-tetradec-(8Z)-enoate + NAD+ -> 3-oxo-6(R)-hydroxy-tetradec-8-cis-enoate + H+ + NADH  (mitochondria)
   Genes: HSD17B10 and HADHA and HADH
   Evidence: PMID 11356170

11. acetyl-CoA C-acyltransferase (3-oxo-6(R)-hydroxy-tetradec-8-cis-enoate), EC 2.3.1.16, 1.1.1.211
   3-oxo-6(R)-hydroxy-tetradec-8-cis-enoate + CoA -> 4(R)-hydroxy-dodec-(6Z)-enoate + acetyl-CoA  (mitochondria)
   Genes: HADHA and HADHB and ACAA2
   Evidence: PMID 11356170

12. acetyl-CoA C-acyltransferase (3-oxo-8(S)-hydroxy-hexadeca-(6E,10Z)-dienoate), EC 2.3.1.16, 1.1.1.211
   3-oxo-8(S)-hydroxy-hexadeca-(6E,10Z)-dienoate + CoA <-> 6(S)-hydroxy-tetradeca-(4E,8Z)-dienoate + acetyl-CoA  (mitochondria)
   Genes: HADHA and HADHB and ACAA2
   Evidence: PMID 11356170

13. acyl-CoA oxidase (6(S)-hydroxy-tetradeca-(4E,8Z)-dienoate), EC 1.3.3.6
   6(S)-hydroxy-tetradeca-(4E,8Z)-dienoate + O2 -> 6(S)-hydroxy-tetradeca-(2E,4E,8Z)-trienoate + H2O2  (mitochondria)
   Genes: ACOX3 or ACOX1
   Evidence: PMID 11356170
   MetaNetX MNXR206701

14. 2,4-dienoyl-CoA reductase (6(S)-hydroxy-tetradeca-(2E,4E,8Z)-trienoate), EC 1.3.1.34
   6(S)-hydroxy-tetradeca-(2E,4E,8Z)-trienoate + H+ + NADPH <-> 6(S)-hydroxy-tetradeca-(2E,8Z)-dienoate + NADP+  (mitochondria)
   Genes: DECR1
   Evidence: PMID 11356170
   MetaNetX MNXR206706

15. hydroxyacyl-CoA dehydrogenase trifunctional multienzyme complex, EC 4.2.1.17
   6(S)-hydroxy-tetradeca-(2E,8Z)-dienoate + H2O -> 3(S),6(S)-dihydroxy-tetradec-(8Z)-enoate  (mitochondria)
   Genes: HADHA
   Evidence: PMID 11356170
   MetaNetX MNXR206704

16. 3-hydroxyacyl-CoA dehydrogenase (3(S),6(S)-dihydroxy-tetradec-(8Z)-enoate), EC 1.1.1.35, 1.1.1.211
   3(S),6(S)-dihydroxy-tetradec-(8Z)-enoate + NAD+ -> 3-oxo-6(S)-hydroxy-tetradec-(8Z)-enoate + H+ + NADH  (mitochondria)
   Genes: HSD17B10 and HADHA and HADH
   Evidence: PMID 11356170

17. acetyl-CoA C-acyltransferase (3-oxo-6(S)-hydroxy-tetradec-(8Z)-enoate), EC 2.3.1.16, 1.1.1.211
   3-oxo-6(S)-hydroxy-tetradec-(8Z)-enoate + CoA -> 4(S)-hydroxy-dodec-(6Z)-enoate + acetyl-CoA  (mitochondria)
   Genes: HADHA and HADHB and ACAA2
   Evidence: PMID 11356170

18. acetyl-CoA C-acyltransferase, EC 2.3.1.16, 1.1.1.211
   3-oxo-10(S)-hydroxy-octadeca-(6E,8E,12Z)-trienoate + CoA -> 8(S)-hydroxy-hexadeca-(4E,6E,10Z)-trienoate + acetyl-CoA  (mitochondria)
   Genes: HADHA and HADHB and ACAA2
   Evidence: PMID 11356170

19. acyl-CoA oxidase (8(S)-hydroxy-hexadeca-(4E,6E,10Z)-trienoate), EC 1.3.3.6
   8(S)-hydroxy-hexadeca-(4E,6E,10Z)-trienoate + O2 -> 8(S)-hydroxy-hexadeca-(2E,4E,6E,10Z)-tetraenoate + H2O2  (mitochondria)
   Genes: ACOX3 or ACOX1
   Evidence: PMID 11356170
   MetaNetX MNXR206691

20. 2,4-dienoyl-CoA reductase (8(S)-hydroxy-hexadeca-(2E,4E,6E,10Z)-tetraenoate), EC 1.3.1.34
   8(S)-hydroxy-hexadeca-(2E,4E,6E,10Z)-tetraenoate + H+ + NADPH -> 8(S)-hydroxy-hexadeca-(2E,6E,10Z)-trienoate + NADP+  (mitochondria)
   Genes: DECR1
   Evidence: PMID 11356170
   MetaNetX MNXR206697

21. hydroxyacyl-CoA dehydrogenase trifunctional multienzyme complex, EC 4.2.1.17
   3(S),8(S)-dihydroxy-(6E,10Z)-hexadecadienoate <-> 8(S)-hydroxy-hexadeca-(2E,6E,10Z)-trienoate + H2O  (mitochondria)
   Genes: HADHA
   Evidence: PMID 11356170
   MetaNetX MNXR206692

22. 3-hydroxyacyl-CoA dehydrogenase (3(S),8(S)-dihydroxy-(6E,10Z)-hexadecadienoate), EC 1.1.1.35, 1.1.1.211
   3(S),8(S)-dihydroxy-(6E,10Z)-hexadecadienoate + NAD+ <-> 3-oxo-8(S)-hydroxy-hexadeca-(6E,10Z)-dienoate + H+ + NADH  (mitochondria)
   Genes: HSD17B10 and HADHA and HADH
   Evidence: PMID 11356170

Subsystem: Beta oxidation of poly-unsaturated fatty acids (mitochondrial)